Cardiolipin Biosynthesis CL(8:0/10:0/a-17:0/i-22:0) (SMP0306473)

Organism: Mus musculus
Category: Metabolite Pathway / Metabolic

Summary:
Cardiolipin (CL) is an important component of the inner mitochondrial membrane where it constitutes about 20% of the total lipid composition. It is essential for the optimal function of numerous enzymes that are involved in mitochondrial energy metabolism (Wikipedia). Cardiolipin biosynthesis occurs mainly in the mitochondria, but there also exists an alternative synthesis route for CDP-diacylglycerol that takes place in the endoplasmic reticulum. This second route may supplement this pathway. All membrane-localized enzymes are coloured dark green in the image. First, dihydroxyacetone phosphate (or glycerone phosphate) from glycolysis is used by the cytosolic enzyme glycerol-3-phosphate dehydrogenase [NAD(+)] to synthesize sn-glycerol 3-phosphate. Second, the mitochondrial outer membrane enzyme glycerol-3-phosphate acyltransferase esterifies an acyl-group to the sn-1 position of sn-glycerol 3-phosphate to form 1-acyl-sn-glycerol 3-phosphate (lysophosphatidic acid or LPA). Third, the enzyme 1-acyl-sn-glycerol-3-phosphate acyltransferase converts LPA into phosphatidic acid (PA or 1,2-diacyl-sn-glycerol 3-phosphate) by esterifying an acyl-group to the sn-2 position of the glycerol backbone. PA is then transferred to the inner mitochondrial membrane to continue cardiolipin synthesis. Fourth, magnesium-dependent phosphatidate cytidylyltransferase catalyzes the conversion of PA into CDP-diacylglycerol. Fifth, CDP-diacylglycerol--glycerol-3-phosphate 3-phosphatidyltransferase synthesizes phosphatidylglycerophosphate (PGP). Sixth, phosphatidylglycerophosphatase and protein-tyrosine phosphatase dephosphorylates PGP to form phosphatidylglycerol (PG). Last, cardiolipin synthase catalyzes the synthesis of cardiolipin by transferring a phosphatidyl group from a second CDP-diacylglycerol to PG. It requires a divalent metal cation cofactor.

Proteins:
Glycerol-3-phosphate dehydrogenase [NAD(+)], cytoplasmic (Gpd1, P13707); Glycerol-3-phosphate dehydrogenase [NAD(+)], cytoplasmic (Gpd1, Q5DTS5); 1-Acyl-sn-glycerol-3-phosphate acyltransferase epsilon (Agpat5, Q9D1E8); 1-acyl-sn-glycerol-3-phosphate acyltransferase epsilon (Agpat5, Q8CGN6); Phosphatidate cytidylyltransferase 2 (Cds2, Q99L43); Phosphatidate cytidylyltransferase 2 (Cds2, Q6NSU1); CDP-diacylglycerol--glycerol-3-phosphate 3-phosphatidyltransferase, mitochondrial (Pgs1, Q8BHF7); CDP-diacylglycerol--glycerol-3-phosphate 3-phosphatidyltransferase, mitochondrial (Pgs1, Q8R4R7); Phosphatidylglycerophosphatase and protein-tyrosine phosphatase 1 (Ptpmt1, Q66GT5); Phosphatidylglycerophosphatase and protein-tyrosine phosphatase 1 (Ptpmt1, Q9D622); Glycerol-3-phosphate acyltransferase; Cardiolipin synthase

Genes in the diagram:
Gpam, Crls1

Metabolites:
CDP-DG(a-17:0/i-22:0); Coenzyme A; Cytidine monophosphate; Cytidine triphosphate; Decanoyl-CoA; Dihydroxyacetone phosphate; Glycerol 3-phosphate; Hydrogen Ion; LysoPA(8:0/0:0); NAD; NADH; Octanoyl-CoA; PA(8:0/10:0); PG(16:0/16:0); Phosphate; Pyrophosphate; Water

Reactions among these elements:
1. Dihydroxyacetone phosphate + NADH => Glycerol 3-phosphate + NAD; enzyme: Glycerol-3-phosphate dehydrogenase [NAD(+)], cytoplasmic (Gpd1)
2. Octanoyl-CoA + Glycerol 3-phosphate => Coenzyme A + LysoPA(8:0/0:0); enzyme: Glycerol-3-phosphate acyltransferase (Gpam)

References:
PMID 3027100, PMID 3755721, PMID 3015943, PMID 1721057, PMID 16682971, PMID 16141072